Nitrogen cycle - Nocardioides coralli
KEGG pathway ncq01310
Organism: Nocardioides coralli (Prokaryotes > Bacteria > Actinomycetota > Nocardioides)
Derived from the reference map by orthology, which does not show that the pathway is active here.
Class: Pathway map

Reactions
  Nitrite => Ammonia. Ammonia + 3 NAD+ + 2 H2O <=> Nitrite + 3 NADH + 3 H+ (R00787, EC 1.7.1.15). Catalysed by nitrite reductase (NADH) small subunit: nirD (K6T13_14910).
